# Fructose and mannose metabolism - Hymenobacter sp. DG25A
KEGG pathway hye00051
Organism: Hymenobacter sp. DG25A (Prokaryotes > Bacteria > Bacteroidota > Hymenobacter)
Derived from the reference map by orthology, which does not show that the pathway is active here.
Class: Metabolism > Carbohydrate metabolism

[GDP-Man biosynthesis, Fru-6P => GDP-Man (module M01000, complete in this genome)]
1) D-Fructose 6-phosphate <=> D-Mannose 6-phosphate. D-Mannose 6-phosphate <=> D-Fructose 6-phosphate (R00772, EC 5.3.1.8). Catalysed by glucose/mannose-6-phosphate isomerase: AM218_12885.
2) D-Mannose 6-phosphate <=> D-Mannose 1-phosphate (R01818, EC 5.4.2.8). Catalysed by phosphomannomutase: AM218_12435.
3) D-Mannose 1-phosphate => GDP-mannose. GTP + D-Mannose 1-phosphate <=> Diphosphate + GDP-mannose (R00885, EC 2.7.7.13). Catalysed by mannose-1-phosphate guanylyltransferase: AM218_01690.

[GDP-L-Fuc biosynthesis, GDP-Man => GDP-L-Fuc (module M01016, complete in this genome)]
1) GDP-mannose => GDP-4-dehydro-6-deoxy-D-mannose. GDP-mannose <=> GDP-4-dehydro-6-deoxy-D-mannose + H2O (R00888, EC 4.2.1.47). Catalysed by GDPmannose 4,6-dehydratase: AM218_08625.
2) GDP-4-dehydro-6-deoxy-D-mannose => GDP-L-fucose. GDP-L-fucose + NADP+ <=> GDP-4-dehydro-6-deoxy-D-mannose + NADPH + H+ (R05692, EC 1.1.1.271). Catalysed by GDP-L-fucose synthase: AM218_08630.

[Further reactions]
  D-Fructose => D-Fructose 6-phosphate. ATP + D-Fructose <=> ADP + D-Fructose 6-phosphate (R00760, EC 2.7.1.4). Catalysed by fructokinase: AM218_08985.
  D-Fructose 6-phosphate => D-Fructose 1,6-bisphosphate. ATP + D-Fructose 6-phosphate <=> ADP + D-Fructose 1,6-bisphosphate (R00756, EC 2.7.1.11). Catalysed by 6-phosphofructokinase 1: AM218_04790.
  D-Fructose 1,6-bisphosphate => D-Fructose 6-phosphate. D-Fructose 1,6-bisphosphate + H2O <=> D-Fructose 6-phosphate + Orthophosphate (R00762, EC 3.1.3.11). Catalysed by fructose-1,6-bisphosphatase I: AM218_07340.
  D-Fructose 1,6-bisphosphate <=> D-Glyceraldehyde 3-phosphate. D-Fructose 1,6-bisphosphate <=> Glycerone phosphate + D-Glyceraldehyde 3-phosphate (R01068, EC 4.1.2.13). Catalysed by fructose-bisphosphate aldolase, class II: AM218_10630; fructose-bisphosphate aldolase, class I: AM218_01820.
  D-Glyceraldehyde 3-phosphate <=> Glycerone phosphate (R01015, EC 5.3.1.1). Catalysed by triosephosphate isomerase (TIM): AM218_12200.
  D-Fructose 1-phosphate <=> Glycerone phosphate + D-Glyceraldehyde (R02568, EC 4.1.2.13). Catalysed by fructose-bisphosphate aldolase, class II: AM218_10630; fructose-bisphosphate aldolase, class I: AM218_01820.
  D-Allose 6-phosphate <=> D-Allulose 6-phosphate (R09030, EC 5.3.1.6). Catalysed by ribose 5-phosphate isomerase B: AM218_14455.

[Modules complete in this genome]
  GDP-L-Fuc biosynthesis, GDP-Man => GDP-L-Fuc (M01016)
  GDP-Man biosynthesis, Fru-6P => GDP-Man (M01000)
